Cardiolipin Biosynthesis CL(18:2(9Z,12Z)/16:0/18:1(9Z)/20:2(11Z,14Z)) (SMP0216888)

Organism: Homo sapiens
Category: Metabolic

Description
Cardiolipin (CL) is an important component of the inner mitochondrial membrane where it constitutes about 20% of the total lipid composition. It is essential for the optimal function of numerous enzymes that are involved in mitochondrial energy metabolism (Wikipedia). Cardiolipin biosynthesis occurs mainly in the mitochondria, but there also exists an alternative synthesis route for CDP-diacylglycerol that takes place in the endoplasmic reticulum. This second route may supplement this pathway. All membrane-localized enzymes are coloured dark green in the image. First, dihydroxyacetone phosphate (or glycerone phosphate) from glycolysis is used by the cytosolic enzyme glycerol-3-phosphate dehydrogenase [NAD(+)] to synthesize sn-glycerol 3-phosphate. Second, the mitochondrial outer membrane enzyme glycerol-3-phosphate acyltransferase esterifies an acyl-group to the sn-1 position of sn-glycerol 3-phosphate to form 1-acyl-sn-glycerol 3-phosphate (lysophosphatidic acid or LPA). Third, the enzyme 1-acyl-sn-glycerol-3-phosphate acyltransferase converts LPA into phosphatidic acid (PA or 1,2-diacyl-sn-glycerol 3-phosphate) by esterifying an acyl-group to the sn-2 position of the glycerol backbone. PA is then transferred to the inner mitochondrial membrane to continue cardiolipin synthesis. Fourth, magnesium-dependent phosphatidate cytidylyltransferase catalyzes the conversion of PA into CDP-diacylglycerol. Fifth, CDP-diacylglycerol--glycerol-3-phosphate 3-phosphatidyltransferase synthesizes phosphatidylglycerophosphate (PGP). Sixth, phosphatidylglycerophosphatase and protein-tyrosine phosphatase dephosphorylates PGP to form phosphatidylglycerol (PG). Last, cardiolipin synthase catalyzes the synthesis of cardiolipin by transferring a phosphatidyl group from a second CDP-diacylglycerol to PG. It requires a divalent metal cation cofactor.

References
PMID 16678169, PMID 21173190, PMID 22409430, PMID 16460752, PMID 24549054, PMID 7772607, PMID 14702039, PMID 17974005